M_xanthus_V4_efflux_P_Yeast (BondonMickael/M_xanthus-E_coli-Predation): Glycine, serine and threonine metabolism
Organism: an organism or community that the file does not name
26 reactions and 49 genes.
The model file names no subsystems; reactions are grouped by the subsystem or pathway that their identifiers have in BiGG, VMH, KEGG or MetaCyc, so a group may be only a fragment of its pathway.

- L-Aspartate + ATP <=> 4-Phospho-L-aspartate + ADP in the cytosol. ATP:L-aspartate 4-phosphotransferase (EC 2.7.2.4), encoded by MXAN_2278 and MXAN_3466 and MXAN_4877 and MXAN_0971.
- L-Aspartate4-semialdehyde + NADP + Phosphate <=> 4-Phospho-L-aspartate + H+ + NADPH in the cytosol. L-Aspartate-4-semialdehyde:NADP+ oxidoreductase (phosphorylating) (EC 1.2.1.11), encoded by MXAN_3050.
- ATP + Glycerate => 3-Phosphoglycerate + ADP + H+ in the cytosol. ATP:(R)-glycerate 3-phosphotransferase (EC 2.7.1.31), encoded by MXAN_5570.
- 3-Phosphoglycerate + NAD <=> 3-Phosphonooxypyruvate + H+ + NADH in the cytosol. 3-Phospho-D-glycerate:NAD+ 2-oxidoreductase (EC 1.1.1.95), encoded by MXAN_6356.
- 2-Oxoglutarate + phosphoserine <=> 3-Phosphonooxypyruvate + L-Glutamate in the cytosol. 3-Phosphoserine:2-oxoglutarate aminotransferase (EC 2.6.1.52), encoded by MXAN_4948.
- H2O + O2 + Sarcosine <=> Formaldehyde + Glycine + H2O2 in the cytosol. Sarcosine:oxygen oxidoreductase (demethylating) (EC 1.5.3.1), encoded by MXAN_3963 or MXAN_3962.
- Glycine + H2O + 5-10-Methylenetetrahydrofolate <=> L-Serine + Tetrahydrofolate in the cytosol. 5,10-Methylenetetrahydrofolate:glycine hydroxymethyltransferase (EC 2.1.2.1), encoded by MXAN_4766.
- L-Serine <=> NH3 + Pyruvate in the cytosol. L-serine ammonia-lyase (EC 4.3.1.17, 4.3.1.19), encoded by MXAN_5874 or MXAN_5874 or MXAN_6186 or MXAN_6166.
- H2O + phosphoserine <=> Phosphate + L-Serine in the cytosol. O-phospho-L-serine phosphohydrolase [c] (EC 3.1.3.3), encoded by MXAN_1089 and MXAN_2679 and MXAN_1530.
- Indoleglycerol phosphate + L-Serine <=> Glyceraldehyde3-phosphate + H2O + L-Tryptophan in the cytosol. L-serine hydro-lyase [adding 1-C-(indol-3-yl)glycerol 3-phosphate; L-tryptophan and glyceraldehyde-3-phosphate-forming] [c] (EC 4.2.1.20), encoded by MXAN_0059 and MXAN_0881 and MXAN_6577 and MXAN_5414 and MXAN_6065 and MXAN_6066.
- Homocysteine + L-Serine <=> L-Cystathionine + H2O in the cytosol. L-serine hydro-lyase (adding homocysteine; L-cystathionine-forming) [c] (EC 4.2.1.22), encoded by MXAN_2041 and MXAN_4171.
- S-Aminomethyldihydrolipoylprotein + Tetrahydrofolate => Dihydrolipolprotein + 5-10-Methylenetetrahydrofolate + NH3 in the cytosol. S-aminomethyldihydrolipoylprotein:(6S)-tetrahydrofolate aminomethyltransferase (ammonia-forming) [c] (EC 2.1.2.10), encoded by MXAN_3040 and MXAN_3041.
- Dihydrolipolprotein + NAD <=> H+ + Lipoylprotein + NADH in the cytosol. dihydrolipoylprotein:NAD+ oxidoreductase (EC 1.8.1.4), encoded by MXAN_4219.
- Glycine + H+ + Lipoylprotein <=> S-Aminomethyldihydrolipoylprotein + CO2 in the cytosol. glycine:lipoylprotein oxidoreductase (decarboxylating and acceptor-aminomethylating) [c] (EC 1.4.4.2), encoded by MXAN_3042.
- Glycine + H2O + O2 => Glyoxalate + H2O2 + NH3 in the cytosol. glycine:oxygen oxidoreductase (deaminating) [c] (EC 1.4.3.3, 1.4.3.19, 1.4.3.2), encoded by (MXAN_4550 and MXAN_4231) or MXAN_6200.
- L-Threonine <=> Acetaldehyde + Glycine in the cytosol. L-threonine acetaldehyde-lyase (glycine-forming) [c] (EC 4.1.2.5), encoded by MXAN_1432.
- L-Allothreonine <=> Acetaldehyde + Glycine in the cytosol. L-Allothreonine acetaldehyde-lyase (EC 4.1.2.49, 4.1.2.5, 4.1.2.48), encoded by MXAN_1432.
- Acetyl-CoA + Glycine <=> L-2-Amino-acetoacetate + CoA in the cytosol. Acetyl-CoA:glycine C-acetyltransferase [c] (EC 2.3.1.29), encoded by MXAN_0841.
- Aminoacetone + H2O + O2 => H2O2 + 2-Oxopropanal + NH3 in the cytosol. Aminoacetone:oxygen oxidoreductase(deaminating)(flavin-containing) (EC 1.4.3.4, 1.4.3.21), encoded by MXAN_0202 and MXAN_4930 and MXAN_6060.
- L-Homoserine + NAD <=> L-Aspartate4-semialdehyde + H+ + NADH in the cytosol. L-Homoserine:NAD+ oxidoreductase (EC 1.1.1.3), encoded by MXAN_2278 and MXAN_0971.
- L-Homoserine + NADP <=> L-Aspartate4-semialdehyde + H+ + NADPH in the cytosol. L-Homoserine:NADP+ oxidoreductase (EC 1.1.1.3), encoded by MXAN_2278 and MXAN_0971.
- ATP + L-Homoserine => ADP + H+ + O-Phospho-L-homoserine in the cytosol. ATP:L-homoserine O-phosphotransferase (EC 2.7.1.39), encoded by MXAN_1290 and MXAN_2524.
- H2O + O-Phospho-L-homoserine => Phosphate + L-Threonine in the cytosol. O-phospho-L-homoserine phosphate-lyase (adding water;L-threonine-forming) [c] (EC 4.2.99.2, 4.2.3.1), encoded by MXAN_3409.
- L-Threonine => 2-Oxobutyrate + NH3 in the cytosol. L-threonine ammonia-lyase (2-oxobutanoate-forming) [c] (EC 4.3.1.19), encoded by MXAN_5874 or MXAN_5874 or MXAN_6166.
- Cystathionine + H2O => 2-Oxobutyrate + L-Cysteine + NH3 in the cytosol. L-cystathionine cysteine-lyase (deaminating; 2-oxobutanoate-forming) [c] (EC 4.4.1.1), encoded by MXAN_2035.
- Choline + NAD <=> Betaine aldehyde + H+ + NADH in the cytosol. choline dehydrogenase (EC 1.1.1.1), encoded by MXAN_0456 and MXAN_7323 and MXAN_5629 and MXAN_2314 and MXAN_6791 and MXAN_2282 and MXAN_4266 and MXAN_2881.

Genes: MXAN_5874, MXAN_6186, MXAN_6166, MXAN_4219, MXAN_2278, MXAN_3466, MXAN_4877, MXAN_0971, MXAN_5570, MXAN_4766, MXAN_4550, MXAN_4231, MXAN_6200, MXAN_3963, MXAN_3962, MXAN_0202, MXAN_4930, MXAN_6060, MXAN_3050, MXAN_1290, MXAN_2524, MXAN_1089, MXAN_2679, MXAN_1530, MXAN_3409, MXAN_3042, MXAN_6356, MXAN_3040, MXAN_3041, MXAN_2035, MXAN_1432, MXAN_0456, MXAN_7323, MXAN_5629, MXAN_2314, MXAN_6791, MXAN_2282, MXAN_4266, MXAN_2881, MXAN_0059, MXAN_0881, MXAN_6577, MXAN_5414, MXAN_6065, MXAN_6066, MXAN_0841, MXAN_4948, MXAN_2041, MXAN_4171